One subsystem of B_fragilis_HM_710 (behzadk/ParaGEM), a genome-scale metabolic model of an organism or community that the file does not name: 11 reactions and 13 genes.
The model file names no subsystems; reactions are grouped by the subsystem or pathway that their identifiers have in BiGG, VMH, KEGG or MetaCyc, so a group may be only a fragment of its pathway.

1. ATP synthase (four protons for one ATP) (periplasm), EC 3.6.3.14
   ADP [cytosol] + Phosphate [cytosol] + 4 H+ [periplasm] → ATP [cytosol] + 3 H+ [cytosol] + H2O [cytosol]

2. Calcium transport via ABC system, EC 3.6.3.8
   ATP [cytosol] + H2O [cytosol] + Calcium [extracellular space] → ADP [cytosol] + Calcium [cytosol] + H+ [cytosol] + Phosphate [cytosol]
   Genes: EIY89637_1

3. Cytochrome oxidase bd (ubiquinol-8: 2 protons)
   2 H+ [cytosol] + 0.5 O2 [cytosol] + Ubiquinol-8 [cytosol] → H2O [cytosol] + Ubiquinone-8 [cytosol] + 2 H+ [extracellular space]
   Genes: EIY97142_1 and EIY97143_1

4. Cytochrome oxidase bd (ubiquinol-8: 2 protons) (periplasm)
   2 H+ [cytosol] + 0.5 O2 [cytosol] + Ubiquinol-8 [cytosol] → H2O [cytosol] + Ubiquinone-8 [cytosol] + 2 H+ [periplasm]
   Genes: EIY97142_1 and EIY97143_1

5. NADH dehydrogenase (ubiquinone-8 )
   H+ + Nicotinamide adenine dinucleotide - reduced + Ubiquinone-8 → Nicotinamide adenine dinucleotide + Ubiquinol-8  (cytosol)
   Genes: EIY97780_1 or EIY99574_1

6. NADH dehydrogenase (demethylmenaquinone-8 & 0 protons)
   2-Demethylmenaquinone 8 + H+ + Nicotinamide adenine dinucleotide - reduced → 2-Demethylmenaquinol 8 + Nicotinamide adenine dinucleotide  (cytosol)
   Genes: EIY97780_1

7. Pyruvate oxidase
   H2O + Pyruvate + Ubiquinone-8 → Acetate + CO2 + Ubiquinol-8  (cytosol)
   Genes: EIY91193_1

8. Thioredoxin reductase (NADPH), EC 1.8.1.9
   H+ + Nicotinamide adenine dinucleotide phosphate - reduced + Oxidized thioredoxin → Nicotinamide adenine dinucleotide phosphate + Reduced thioredoxin  (cytosol)
   Genes: EIY90985_1 or EIY90986_1 or EIY94650_1 or EIY98406_1 or EIY99736_1 or (EIY90986_1 and EIY99736_1) or (EIY94690_1 and EIY99736_1) or (EIY99408_1 and EIY99736_1)

9. Fumarate reductase
   Fumarate + Ubiquinol-8 → Ubiquinone-8 + Succinate  (cytosol)

10. Cytochrome oxidase bd (menaquinol-8: 2 protons) (periplasm)
   2 H+ [cytosol] + Menaquinol 8 [cytosol] + 0.5 O2 [cytosol] → H2O [cytosol] + Menaquinone 8 [cytosol] + 2 H+ [periplasm]
   Genes: EIY97142_1 and EIY97143_1

11. NADH dehydrogenase (menaquinone-8 & 0 protons)
   H+ + Menaquinone 8 + Nicotinamide adenine dinucleotide - reduced → Menaquinol 8 + Nicotinamide adenine dinucleotide  (cytosol)
   Genes: EIY97780_1

Subsystem: Oxidative Phosphorylation